# Quorum sensing - Cupriavidus sp. EM10
KEGG pathway cupe02024
Organism: Cupriavidus sp. EM10 (Prokaryotes > Bacteria > Betaproteobacteria > Cupriavidus)
Genes are placed on KEGG's reference pathway by orthology. The organism may not use every step.
Only part of this genome's gene assignments is listed here.
Class: Cellular Processes > Cellular community - prokaryotes

[Genes]
KLP38_17385: phospholipase C, phosphocholine-specific [K01114; EC 3.1.4.3]
panP (KLP38_02375): glutamate decarboxylase [K01580; EC 4.1.1.15]
KLP38_28070: 3-deoxy-7-phosphoheptulonate synthase [K01626; EC 2.5.1.54]
KLP38_13700: ABC transporter ATP-binding protein [K01995]
KLP38_01170: branched-chain amino acid ABC transporter permease [K01997]
KLP38_16585: branched-chain amino acid ABC transporter permease [K01997]
KLP38_16610: branched-chain amino acid ABC transporter permease [K01997]
KLP38_27155: branched-chain amino acid ABC transporter permease [K01997]
KLP38_27755: branched-chain amino acid ABC transporter permease [K01997]
KLP38_16605: branched-chain amino acid ABC transporter permease [K01998]
KLP38_20415: branched-chain amino acid ABC transporter permease [K01998]
KLP38_14850: ABC transporter ATP-binding protein [K02032]
flhC (KLP38_23745): flagellar transcriptional activator FlhC [K02402]
flhD (KLP38_23740): flagellar transcriptional activator FlhD [K02403]
secA (KLP38_14690): preprotein translocase subunit SecA [K03070; EC 7.4.2.8]
secB (KLP38_01370): preprotein translocase subunit SecB [K03071]
secE (KLP38_15805): preprotein translocase subunit SecE [K03073]
secG (KLP38_04405): preprotein translocase subunit SecG [K03075]
secY (KLP38_15610): preprotein translocase subunit SecY [K03076]
ffh (KLP38_14565): signal recognition particle subunit SRP54 [K03106; EC 3.6.5.4]
ftsY (KLP38_01520): fused signal recognition particle receptor [K03110]
yajC (KLP38_14090): preprotein translocase subunit YajC [K03210]
yidC (KLP38_17110): YidC/Oxa1 family membrane protein insertase [K03217]
kdpE (KLP38_00270): two-component system, OmpR family, KDP operon response regulator KdpE [K07667]
cqsA (KLP38_19060): CAI-1 autoinducer synthase [K10915; EC 2.3.-.-]
ribD (KLP38_12555): diaminohydroxyphosphoribosylaminopyrimidine deaminase / 5-amino-6-(5-phosphoribosylamino)uracil reductase [K11752; EC 3.5.4.26, 1.1.1.193]
KLP38_21105: efflux transporter outer membrane subunit [K18139]
